# Cardiolipin Biosynthesis CL(20:5(5Z,8Z,11Z,14Z,17Z)/20:2(11Z,14Z)/16:0/20:3(11Z,14Z,17Z)) (PW248952)

Organism: Homo sapiens
Category: Metabolic

## Summary
Cardiolipin (CL) is an important component of the inner mitochondrial membrane where it constitutes about 20% of the total lipid composition. It is essential for the optimal function of numerous enzymes that are involved in mitochondrial energy metabolism (Wikipedia). Cardiolipin biosynthesis occurs mainly in the mitochondria, but there also exists an alternative synthesis route for CDP-diacylglycerol that takes place in the endoplasmic reticulum. This second route may supplement this pathway. All membrane-localized enzymes are coloured dark green in the image. First, dihydroxyacetone phosphate (or glycerone phosphate) from glycolysis is used by the cytosolic enzyme glycerol-3-phosphate dehydrogenase [NAD(+)] to synthesize sn-glycerol 3-phosphate. Second, the mitochondrial outer membrane enzyme glycerol-3-phosphate acyltransferase esterifies an acyl-group to the sn-1 position of sn-glycerol 3-phosphate to form 1-acyl-sn-glycerol 3-phosphate (lysophosphatidic acid or LPA). Third, the enzyme 1-acyl-sn-glycerol-3-phosphate acyltransferase converts LPA into phosphatidic acid (PA or 1,2-diacyl-sn-glycerol 3-phosphate) by esterifying an acyl-group to the sn-2 position of the glycerol backbone. PA is then transferred to the inner mitochondrial membrane to continue cardiolipin synthesis. Fourth, magnesium-dependent phosphatidate cytidylyltransferase catalyzes the conversion of PA into CDP-diacylglycerol. Fifth, CDP-diacylglycerol--glycerol-3-phosphate 3-phosphatidyltransferase synthesizes phosphatidylglycerophosphate (PGP). Sixth, phosphatidylglycerophosphatase and protein-tyrosine phosphatase dephosphorylates PGP to form phosphatidylglycerol (PG). Last, cardiolipin synthase catalyzes the synthesis of cardiolipin by transferring a phosphatidyl group from a second CDP-diacylglycerol to PG. It requires a divalent metal cation cofactor.

## Proteins
Glycerol-3-phosphate dehydrogenase [NAD(+)], cytoplasmic (GPD1, P21695); 1-Acyl-sn-glycerol-3-phosphate acyltransferase epsilon (AGPAT5, Q9NUQ2); Phosphatidate cytidylyltransferase 2 (CDS2, O95674); CDP-diacylglycerol--glycerol-3-phosphate 3-phosphatidyltransferase, mitochondrial (PGS1, Q32NB8); Phosphatidylglycerophosphatase and protein-tyrosine phosphatase 1 (PTPMT1, Q8WUK0); Cardiolipin synthase (CRLS1, Q9UJA2); Glycerol-3-phosphate acyltransferase

## Genes in the diagram
GPAM

## Metabolites
Coenzyme A; Cytidine monophosphate; Cytidine triphosphate; Dihydroxyacetone phosphate; Eicosadienoyl-CoA; Eicosapentaenoyl-CoA; Glycerol 3-phosphate; Hydrogen Ion; LysoPA(20:5(5Z,8Z,11Z,14Z,17Z)/0:0); NAD; NADH; PA(20:5(5Z,8Z,11Z,14Z,17Z)/20:2(11Z,14Z)); PG(16:0/16:0); Phosphate; Pyrophosphate; Water

## Reactions among these elements
1. Dihydroxyacetone phosphate + NADH => Glycerol 3-phosphate + NAD; catalysed by Glycerol-3-phosphate dehydrogenase [NAD(+)], cytoplasmic (GPD1)
2. Eicosapentaenoyl-CoA + Glycerol 3-phosphate => Coenzyme A + LysoPA(20:5(5Z,8Z,11Z,14Z,17Z)/0:0); catalysed by Glycerol-3-phosphate acyltransferase (GPAM)

## References
PMID 16678169, PMID 21173190, PMID 22409430, PMID 18238778, PMID 16460752